A KEGG organism pathway
Organism: Streptomyces rectiverticillatus (Prokaryotes > Bacteria > Actinomycetota > Streptomyces)
Derived from the reference map by orthology, which does not show that the pathway is active here.

Reaction sequence 1
Step 1: ADP => dADP. dADP + Thioredoxin disulfide + H2O <=> Thioredoxin + ADP (R02017, EC 1.17.4.1). Catalysed by ribonucleoside-diphosphate reductase alpha chain: FGW37_21895, FGW37_24400; ribonucleoside-diphosphate reductase beta chain: FGW37_21890.
Step 2: dADP <=> dATP. ATP + dADP <=> ADP + dATP (R01137, EC 2.7.4.6). Catalysed by nucleoside-diphosphate kinase: FGW37_10950.
Step 3: New starting compound: GDP => dGDP. dGDP + Thioredoxin disulfide + H2O <=> GDP + Thioredoxin (R02019, EC 1.17.4.1). Catalysed by ribonucleoside-diphosphate reductase alpha chain: FGW37_21895, FGW37_24400; ribonucleoside-diphosphate reductase beta chain: FGW37_21890.
Step 4: dGDP <=> dGTP. ATP + dGDP <=> ADP + dGTP (R01857, EC 2.7.4.6). Catalysed by nucleoside-diphosphate kinase: FGW37_10950.
Step 5: New starting compound: CDP => dCDP. dCDP + Thioredoxin disulfide + H2O <=> Thioredoxin + CDP (R02024, EC 1.17.4.1). Catalysed by ribonucleoside-diphosphate reductase alpha chain: FGW37_21895, FGW37_24400; ribonucleoside-diphosphate reductase beta chain: FGW37_21890.
Step 6: dCDP <=> dCTP. ATP + dCDP <=> ADP + dCTP (R02326, EC 2.7.4.6). Catalysed by nucleoside-diphosphate kinase: FGW37_10950.
Step 7: New starting compound: UDP <=> dUDP. dUDP + Thioredoxin disulfide + H2O <=> Thioredoxin + UDP (R02018, EC 1.17.4.1). Catalysed by ribonucleoside-diphosphate reductase alpha chain: FGW37_21895, FGW37_24400; ribonucleoside-diphosphate reductase beta chain: FGW37_21890.
Step 8: dUDP <=> dUTP. ATP + dUDP <=> ADP + dUTP (R02331, EC 2.7.4.6). Catalysed by nucleoside-diphosphate kinase: FGW37_10950.

Reaction sequence 2
Step 1: UDP <=> dUDP. Reaction R02018 (FGW37_21895, FGW37_24400, FGW37_21890), as in step 7 of reaction sequence 1.
Step 2: dUDP <=> dUTP. Reaction R02331 (FGW37_10950), as in step 8 of reaction sequence 1.
Step 3: dUTP => dUMP. dUTP + H2O <=> dUMP + Diphosphate (R02100, EC 3.6.1.23). Catalysed by dUTP diphosphatase: FGW37_24675.
Step 4: dUMP => dTMP. 5,10-Methylenetetrahydrofolate + dUMP + NADPH + H+ <=> Tetrahydrofolate + dTMP + NADP+ (R06613, EC 2.1.1.148). Catalysed by thymidylate synthase (FAD): FGW37_24120.
Step 5: dTMP => dTDP. ATP + dTMP <=> ADP + dTDP (R02094, EC 2.7.4.9). Catalysed by dTMP kinase: FGW37_18045.
Step 6: dTDP <=> dTTP. ATP + dTDP <=> ADP + dTTP (R02093, EC 2.7.4.6). Catalysed by nucleoside-diphosphate kinase: FGW37_10950.

Reaction sequence 3
Step 1: IMP => Xanthosine 5'-phosphate. IMP + NAD+ + H2O <=> Xanthosine 5'-phosphate + NADH + H+ (R01130, EC 1.1.1.205). Catalysed by IMP dehydrogenase: FGW37_13885, guaB (FGW37_13890).
Step 2: Xanthosine 5'-phosphate => GMP. ATP + Xanthosine 5'-phosphate + Ammonia <=> AMP + Diphosphate + GMP (R01230, EC 6.3.5.2). Catalysed by GMP synthase (glutamine-hydrolysing): guaA (FGW37_19905). Alternatively: ATP + Xanthosine 5'-phosphate + L-Glutamine + H2O <=> AMP + Diphosphate + GMP + L-Glutamate (R01231, EC 6.3.5.2). Catalysed by GMP synthase (glutamine-hydrolysing): guaA.
Step 3: GMP <=> GDP. ATP + GMP <=> ADP + GDP (R00332, EC 2.7.4.8). Catalysed by guanylate kinase: FGW37_05895.
Step 4: GDP <=> GTP. ATP + GDP <=> ADP + GTP (R00330, EC 2.7.4.6). Catalysed by nucleoside-diphosphate kinase: FGW37_10950.

Reaction sequence 4
Step 1: UMP <=> UDP. ATP + UMP <=> ADP + UDP (R00158, EC 2.7.4.22). Catalysed by uridylate kinase: FGW37_23775.
Step 2: UDP <=> UTP. ATP + UDP <=> ADP + UTP (R00156, EC 2.7.4.6). Catalysed by nucleoside-diphosphate kinase: FGW37_10950.
Step 3: UTP => CTP. ATP + UTP + Ammonia <=> ADP + Orthophosphate + CTP (R00571, EC 6.3.4.2). Catalysed by CTP synthase: FGW37_07420. Alternatively: ATP + UTP + L-Glutamine + H2O <=> ADP + Orthophosphate + CTP + L-Glutamate (R00573, EC 6.3.4.2). Catalysed by CTP synthase: FGW37_07420.
Step 4: CTP <=> CDP. ATP + CDP <=> ADP + CTP (R00570, EC 2.7.4.6). Catalysed by nucleoside-diphosphate kinase: FGW37_10950.

Reaction sequence 5 (genes listed for only part of it)
Step 1: AMP => IMP. Reaction R00181. No gene is listed for this step.
Step 2: IMP => Inosine. IMP + H2O <=> Inosine + Orthophosphate (R01126, EC 3.1.3.5). Catalysed by 5'-nucleotidase: FGW37_19020; 5'-nucleotidase: FGW37_11825.
Step 3: From the substrate of step 1: AMP => Adenosine. AMP + H2O <=> Adenosine + Orthophosphate (R00183, EC 3.1.3.5). Catalysed by 5'-nucleotidase: FGW37_19020; 5'-nucleotidase: FGW37_11825.
Step 4: Adenosine => Inosine. Adenosine + H2O <=> Inosine + Ammonia (R01560, EC 3.5.4.4). Catalysed by adenosine deaminase: FGW37_14350, FGW37_20455; purine-nucleoside/S-methyl-5'-thioadenosine phosphorylase / adenosine deaminase: pgeF (FGW37_08730).
Step 5: Inosine <=> Hypoxanthine. Inosine + Orthophosphate <=> Hypoxanthine + alpha-D-Ribose 1-phosphate (R01863, EC 2.4.2.1). Catalysed by purine-nucleoside phosphorylase: FGW37_20530; purine-nucleoside/S-methyl-5'-thioadenosine phosphorylase / adenosine deaminase: pgeF.
Step 6: Hypoxanthine => Xanthine. Hypoxanthine + NAD+ + H2O <=> Xanthine + NADH + H+ (R01768, EC 1.17.1.4). Catalysed by xanthine dehydrogenase YagR molybdenum-binding subunit: FGW37_02795, FGW37_32420; xanthine dehydrogenase YagS FAD-binding subunit: FGW37_02790, FGW37_32425; xanthine dehydrogenase YagT iron-sulfur-binding subunit: FGW37_02785.
Step 7: Xanthine => Urate. Xanthine + NAD+ + H2O <=> Urate + NADH + H+ (R02103, EC 1.17.1.4). Catalysed by xanthine dehydrogenase YagR molybdenum-binding subunit: FGW37_02795, FGW37_32420; xanthine dehydrogenase YagS FAD-binding subunit: FGW37_02790, FGW37_32425; xanthine dehydrogenase YagT iron-sulfur-binding subunit: FGW37_02785.

Reaction sequence 6
Step 1: IMP => N6-(1,2-Dicarboxyethyl)-AMP. GTP + IMP + L-Aspartate <=> GDP + Orthophosphate + N6-(1,2-Dicarboxyethyl)-AMP (R01135, EC 6.3.4.4). Catalysed by adenylosuccinate synthase: FGW37_15385.
Step 2: N6-(1,2-Dicarboxyethyl)-AMP => AMP. N6-(1,2-Dicarboxyethyl)-AMP <=> Fumarate + AMP (R01083, EC 4.3.2.2). Catalysed by adenylosuccinate lyase: FGW37_04135.
Step 3: AMP <=> ADP. ATP + AMP <=> 2 ADP (R00127, EC 2.7.4.3). Catalysed by adenylate kinase: FGW37_14145.
Step 4: ADP <=> ATP. ATP + NDP <=> ADP + Nucleoside triphosphate (R00331, EC 2.7.4.6). Catalysed by nucleoside-diphosphate kinase: FGW37_10950.

Reaction sequence 7
Step 1: GMP => Guanosine. GMP + H2O <=> Guanosine + Orthophosphate (R01227, EC 3.1.3.5). Catalysed by 5'-nucleotidase: FGW37_19020; 5'-nucleotidase: FGW37_11825.
Step 2: Guanosine <=> Guanine. Guanosine + Orthophosphate <=> Guanine + alpha-D-Ribose 1-phosphate (R02147, EC 2.4.2.1). Catalysed by purine-nucleoside phosphorylase: FGW37_20530; purine-nucleoside/S-methyl-5'-thioadenosine phosphorylase / adenosine deaminase: pgeF.
Step 3: Guanine => Xanthine. Guanine + H2O <=> Xanthine + Ammonia (R01676, EC 3.5.4.3). Catalysed by guanine deaminase: FGW37_01185.
Step 4: Xanthine => Urate. Reaction R02103 (FGW37_02795, FGW37_32420, FGW37_02790, FGW37_32425, FGW37_02785), as in step 7 of reaction sequence 5.

Further reactions
* Adenine <=> AMP. AMP + Diphosphate <=> Adenine + 5-Phospho-alpha-D-ribose 1-diphosphate (R00190, EC 2.4.2.7). Catalysed by adenine phosphoribosyltransferase: FGW37_06075.
* Hypoxanthine => IMP. IMP + Diphosphate <=> Hypoxanthine + 5-Phospho-alpha-D-ribose 1-diphosphate (R01132, EC 2.4.2.8). Catalysed by hypoxanthine phosphoribosyltransferase: hpt (FGW37_18335).
* GMP => IMP. IMP + Ammonia + NADP+ <=> GMP + NADPH + H+ (R01134, EC 1.7.1.7). Catalysed by GMP reductase: FGW37_05800.
* dGTP => Deoxyguanosine. dGTP + H2O <=> Deoxyguanosine + Triphosphate (R01856, EC 3.1.5.1). Catalysed by dGTPase: FGW37_10375.
* dGMP => Deoxyguanosine. dGMP + H2O <=> Deoxyguanosine + Orthophosphate (R01968, EC 3.1.3.5). Catalysed by 5'-nucleotidase: FGW37_19020; 5'-nucleotidase: FGW37_11825.
* Deoxyguanosine <=> Guanine. Deoxyguanosine + Orthophosphate <=> Guanine + 2-Deoxy-D-ribose 1-phosphate (R01969, EC 2.4.2.1). Catalysed by purine-nucleoside phosphorylase: FGW37_20530.
* Guanine => GMP. GMP + Diphosphate <=> Guanine + 5-Phospho-alpha-D-ribose 1-diphosphate (R01229, EC 2.4.2.8). Catalysed by hypoxanthine phosphoribosyltransferase: hpt.
* dGMP <=> dGDP. ATP + dGMP <=> ADP + dGDP (R02090, EC 2.7.4.8). Catalysed by guanylate kinase: FGW37_05895.
* Cytosine => Uracil. Cytosine + H2O <=> Uracil + Ammonia (R00974, EC 3.5.4.1). Catalysed by cytosine/creatinine deaminase: FGW37_14395.
* Uracil => UMP. UMP + Diphosphate <=> Uracil + 5-Phospho-alpha-D-ribose 1-diphosphate (R00966, EC 2.4.2.9). Catalysed by uracil phosphoribosyltransferase: FGW37_17430; pyrimidine operon attenuation protein / uracil phosphoribosyltransferase: pyrR (FGW37_05940).
* UMP => Uridine. UMP + H2O <=> Uridine + Orthophosphate (R00963, EC 3.1.3.5). Catalysed by 5'-nucleotidase: FGW37_19020; 5'-nucleotidase: FGW37_11825.
* CMP => Cytidine. CMP + H2O <=> Cytidine + Orthophosphate (R00511, EC 3.1.3.5). Catalysed by 5'-nucleotidase: FGW37_19020; 5'-nucleotidase: FGW37_11825.
* CMP <=> CDP. ATP + CMP <=> ADP + CDP (R00512, EC 2.7.4.25). Catalysed by CMP/dCMP kinase: FGW37_07360.
* Cytidine => Uridine. Cytidine + H2O <=> Uridine + Ammonia (R01878, EC 3.5.4.5). Catalysed by cytidine deaminase: FGW37_20420, FGW37_28805.
* dUMP => dUDP. ATP + dUMP <=> ADP + dUDP (R02098, EC 2.7.4.9). Catalysed by dTMP kinase: FGW37_18045.
* dUMP => Deoxyuridine. dUMP + H2O <=> Deoxyuridine + Orthophosphate (R02102, EC 3.1.3.5). Catalysed by 5'-nucleotidase: FGW37_19020; 5'-nucleotidase: FGW37_11825.
* Deoxyuridine => dUMP. ATP + Deoxyuridine <=> ADP + dUMP (R02099, EC 2.7.1.21). Catalysed by thymidine kinase: FGW37_24600.
* dCMP => Deoxycytidine. dCMP + H2O <=> Deoxycytidine + Orthophosphate (R01664, EC 3.1.3.5). Catalysed by 5'-nucleotidase: FGW37_19020; 5'-nucleotidase: FGW37_11825.
* dCMP <=> dCDP. ATP + dCMP <=> ADP + dCDP (R01665, EC 2.7.4.25). Catalysed by CMP/dCMP kinase: FGW37_07360.
* Deoxycytidine => Deoxyuridine. Deoxycytidine + H2O <=> Deoxyuridine + Ammonia (R02485, EC 3.5.4.5). Catalysed by cytidine deaminase: FGW37_20420, FGW37_28805.
* dCTP => dUTP. dCTP + H2O <=> dUTP + Ammonia (R02325, EC 3.5.4.13). Catalysed by dCTP deaminase: FGW37_15650.
* dTMP => Thymidine. dTMP + H2O <=> Thymidine + Orthophosphate (R01569, EC 3.1.3.5). Catalysed by 5'-nucleotidase: FGW37_19020; 5'-nucleotidase: FGW37_11825.
* Thymidine => dTMP. ATP + Thymidine <=> ADP + dTMP (R01567, EC 2.7.1.21). Catalysed by thymidine kinase: FGW37_24600.
* Thymidine <=> Thymine. Thymidine + Orthophosphate <=> Thymine + 2-Deoxy-D-ribose 1-phosphate (R01570, EC 2.4.2.4). Catalysed by thymidine phosphorylase: FGW37_20425.
* dTTP => dTMP. dTTP + H2O <=> dTMP + Diphosphate (R11323, EC 3.6.1.-). Catalysed by nucleoside triphosphate pyrophosphatase: FGW37_20605.
* Adenosine <=> AMP. ATP + Adenosine <=> ADP + AMP (R00185, EC 2.7.1.20). Catalysed by adenosine kinase: FGW37_09085, FGW37_16200, FGW37_16515.
* Adenosine <=> Adenine. Adenosine + Orthophosphate <=> Adenine + alpha-D-Ribose 1-phosphate (R01561, EC 2.4.2.1). Catalysed by purine-nucleoside phosphorylase: FGW37_20530; purine-nucleoside/S-methyl-5'-thioadenosine phosphorylase / adenosine deaminase: pgeF.
* Xanthine => Xanthosine 5'-phosphate. Xanthosine 5'-phosphate + Diphosphate <=> Xanthine + 5-Phospho-alpha-D-ribose 1-diphosphate (R02142, EC 2.4.2.8). Catalysed by hypoxanthine phosphoribosyltransferase: hpt.
* Xanthosine 5'-phosphate => Xanthosine. Xanthosine 5'-phosphate + H2O <=> Xanthosine + Orthophosphate (R02719, EC 3.1.3.5). Catalysed by 5'-nucleotidase: FGW37_19020; 5'-nucleotidase: FGW37_11825.
* Xanthosine <=> Xanthine. Xanthosine + Orthophosphate <=> Xanthine + alpha-D-Ribose 1-phosphate (R02297, EC 2.4.2.1). Catalysed by purine-nucleoside phosphorylase: FGW37_20530.
* ATP => ADP. ATP + H2O <=> ADP + Orthophosphate (R00086, EC 3.6.1.15). Catalysed by nucleoside-triphosphatase: FGW37_01115.
* UTP => UMP. UTP + H2O <=> UMP + Diphosphate (R00662, EC 3.6.1.-). Catalysed by nucleoside triphosphate pyrophosphatase: FGW37_20605.
* CTP => CMP. CTP + H2O <=> CMP + Diphosphate (R00515, EC 3.6.1.-). Catalysed by nucleoside triphosphate pyrophosphatase: FGW37_20605.
* XTP => Xanthosine 5'-phosphate. XTP + H2O <=> Xanthosine 5'-phosphate + Diphosphate (R02720, EC 3.6.1.66). Catalysed by XTP/dITP diphosphohydrolase: rdgB (FGW37_11965).
* dIDP <=> dITP. ATP + dIDP <=> ADP + dITP (R03530, EC 2.7.4.6). Catalysed by nucleoside-diphosphate kinase: FGW37_10950.
* dITP => 2'-Deoxyinosine 5'-phosphate. dITP + H2O <=> 2'-Deoxyinosine 5'-phosphate + Diphosphate (R03531, EC 3.6.1.66). Catalysed by XTP/dITP diphosphohydrolase: rdgB.
* 2'-Deoxyinosine 5'-phosphate => Deoxyinosine. 2'-Deoxyinosine 5'-phosphate + H2O <=> Deoxyinosine + Orthophosphate (R12958, EC 3.1.3.5). Catalysed by 5'-nucleotidase: FGW37_19020; 5'-nucleotidase: FGW37_11825.
* Deoxyinosine <=> Hypoxanthine. Deoxyinosine + Orthophosphate <=> Hypoxanthine + 2-Deoxy-D-ribose 1-phosphate (R02748, EC 2.4.2.1). Catalysed by purine-nucleoside phosphorylase: FGW37_20530.
* IDP <=> ITP. ATP + IDP <=> ADP + ITP (R00722, EC 2.7.4.6). Catalysed by nucleoside-diphosphate kinase: FGW37_10950.
* dAMP <=> dADP. ATP + dAMP <=> ADP + dADP (R01547, EC 2.7.4.3). Catalysed by adenylate kinase: FGW37_14145.
* dAMP => Deoxyadenosine. dAMP + H2O <=> Deoxyadenosine + Orthophosphate (R02088, EC 3.1.3.5). Catalysed by 5'-nucleotidase: FGW37_19020; 5'-nucleotidase: FGW37_11825.
* Deoxyadenosine => Deoxyinosine. Deoxyadenosine + H2O <=> Deoxyinosine + Ammonia (R02556, EC 3.5.4.4). Catalysed by adenosine deaminase: FGW37_14350, FGW37_20455.
* Deoxyadenosine <=> Adenine. Deoxyadenosine + Orthophosphate <=> Adenine + 2-Deoxy-D-ribose 1-phosphate (R02557, EC 2.4.2.1). Catalysed by purine-nucleoside phosphorylase: FGW37_20530.

The pathway described above: Nucleotide metabolism - Streptomyces rectiverticillatus
KEGG pathway srk01232
Class: Pathway map

Modules complete in this genome
* Adenine ribonucleotide biosynthesis, IMP => ADP,ATP (M00049)
* Guanine ribonucleotide biosynthesis, IMP => GDP,GTP (M00050)
* Pyrimidine ribonucleotide biosynthesis, UMP => UDP/UTP,CDP/CTP (M00052)
* Deoxyribonucleotide biosynthesis, ADP/GDP/CDP/UDP => dATP/dGTP/dCTP/dUTP (M00053)
* Pyrimidine deoxyribonucleotide biosynthesis, UDP => dTTP (M00938)
* Guanine ribonucleotide degradation, GMP => Urate (M00959)
* Adenine ribonucleotide degradation, AMP => Urate (M00958)
